Selenoamino acid metabolism in an organism or community that the file does not name
Subsystem of 12633 (SBRG/Pseudomonas_putida_GEMs), a genome-scale metabolic model of an organism or community that the file does not name. It holds 5 reactions and 5 genes.
The model file names no subsystems; reactions are grouped by the subsystem or pathway that their identifiers have in BiGG, VMH, KEGG or MetaCyc, so a group may be only a fragment of its pathway.

1. selenate adenylyltransferase, EC 2.7.7.4
   ATP + H+ + Selenate => Adenylylselenate + Diphosphate  (cytosol)
   Genes: PP_1303 and PP_1304

2. adenylyl selenate kinase, EC 2.7.1.25
   Adenylylselenate + ATP => 3'-Phosphoadenylylselenate + ADP + H+  (cytosol)
   Genes: PP_1303 and PP_1304

3. selenomethionine adenosyltransferase, EC 2.5.1.6
   ATP + H2O + Selenomethionine => Phosphate + Diphosphate + Se-Adenosylselenomethionine  (cytosol)
   Genes: PP_4967

4. Selenophosphate synthase, EC 2.7.9.3
   ATP + H2O + Selenide => AMP + Phosphate + Selenophosphate  (cytosol)
   Genes: selD

5. Selenide, water dikinase, EC 2.7.9.3
   ATP + H2O + Selenide => AMP + 2 H+ + Phosphate + Selenophosphate  (mitochondrion)
   Genes: 12633_00881

Genes: PP_1303, PP_1304, PP_4967, selD, 12633_00881